backUp (SysBioChalmers/LiverCellMetabolismSimulation): Isolated
Organism: Homo sapiens
150 reactions and 989 genes.

1. HMR_0024
   fatty acid-ligands + PPARA -> activation-ppara  (nucleus)
   Genes: CREBBP or RORA or SMARCD3 or NCOA1 or TBL1X or FHL2 or NCOA3 or MED1 or NR1D1 or SIN3B or HELZ2 or GRHL1 or TGS1 or NCOA2 or NCOR1 or CARM1 or ANKRD1 or FABP1 or SIN3A or HDAC3 or CHD9 or TBL1XR1 or RXRA or PPARA or NCOR2 or NCOA6

2. Carboxylesterase, EC 3.1.1.1, 3.1.1.84, 3.1.1.56
   cocaine + H2O -> benzoate + ecgonine-methyl ester  (cytosol)
   Genes: CES5A or CES3 or CES2 or CES1

3. HMR_8645, EC 3.1.1.84
   cocaine + H2O -> benzoate + ecgonine-methyl ester  (endoplasmic reticulum)
   Genes: CES2

4. HMR_8648, EC 3.1.1.3
   ecgonine-methyl ester + H2O -> ecgonine + methanol  (endoplasmic reticulum)
   Genes: AADAC

5. HMR_1404
   8-peroxy-docosahexaenoate + H+ <-> DHA + O2-  (cytosol)

6. HMR_1403
   7-peroxy-docosahexaenoate + H+ <-> DHA + O2-  (cytosol)

7. HMR_1405
   10-peroxy-docosahexaenoate + H+ <-> DHA + O2-  (cytosol)

8. HMR_1406
   11-peroxy-docosahexaenoate + H+ <-> DHA + O2-  (cytosol)

9. HMR_1407
   14-peroxy-docosahexaenoate + H+ <-> DHA + O2-  (cytosol)

10. HMR_1408
   16-peroxy-docosahexaenoate + H+ <-> DHA + O2-  (cytosol)

11. HMR_1409
   17-peroxy-docosahexaenoate + H+ <-> DHA + O2-  (cytosol)

12. HMR_1410
   2 DHA + 3 O2 -> 11-peroxy-docosahexaenoate + 4-hydroperoxy-H4-neuroprostane + H+  (cytosol)

13. HMR_1418
   4-hydroperoxy-H4-neuroprostane + 2 H+ <-> 4-hydroxy-D4-neuroprostane + H2O  (cytosol)

14. HMR_1419
   4-hydroperoxy-H4-neuroprostane + 2 H+ <-> 4-hydroxy-E4-neuroprostane + H2O  (cytosol)

15. HMR_1411
   2 DHA + 3 O2 -> 11-peroxy-docosahexaenoate + 7-hydroperoxy-H4-neuroprostane + H+  (cytosol)

16. HMR_1420
   7-hydroperoxy-H4-neuroprostane + ascorbate <-> 7-hydroxy-E4-neuroprostane + dehydroascorbic acid + H2O  (cytosol)

17. HMR_1421
   7-hydroperoxy-H4-neuroprostane + ascorbate <-> 7-hydroxy-D4-neuroprostane + dehydroascorbic acid + H2O  (cytosol)

18. HMR_1422
   10-hydroperoxy-H4-neuroprostane + ascorbate <-> 10-hydroxy-E4-neuroprostane + dehydroascorbic acid + H2O  (cytosol)

19. HMR_1423
   10-hydroperoxy-H4-neuroprostane + ascorbate <-> 10-hydroxy-D4-neuroprostane + dehydroascorbic acid + H2O  (cytosol)

20. HMR_1424
   11-hydroperoxy-H4-neuroprostane + ascorbate <-> 11-hydroxy-E4-neuroprostane + dehydroascorbic acid + H2O  (cytosol)

21. HMR_1425
   11-hydroperoxy-H4-neuroprostane + ascorbate <-> 11-hydroxy-D4-neuroprostane + dehydroascorbic acid + H2O  (cytosol)

22. HMR_1426
   13-hydroperoxy-H4-neuroprostane + ascorbate <-> 13-hydroxy-E4-neuroprostane + dehydroascorbic acid + H2O  (cytosol)

23. HMR_1428
   14-hydroperoxy-H4-neuroprostane + ascorbate <-> 14-hydroxy-E4-neuroprostane + dehydroascorbic acid + H2O  (cytosol)

24. HMR_1429
   14-hydroperoxy-H4-neuroprostane + ascorbate <-> 14-hydroxy-D4-neuroprostane + dehydroascorbic acid + H2O  (cytosol)

25. HMR_1432
   20-hydroperoxy-H4-neuroprostane + ascorbate <-> 20-hydroxy-D4-neuroprostane + dehydroascorbic acid + H2O  (cytosol)

26. HMR_1433
   20-hydroperoxy-H4-neuroprostane + ascorbate <-> 20-hydroxy-E4-neuroprostane + dehydroascorbic acid + H2O  (cytosol)

27. HMR_9542, EC 1.14.17.3
   dehydroascorbic acid + H2O + peptidylamidoglycolate <-> ascorbate + O2 + peptidylglycine  (cytosol)
   Genes: PAM

28. HMR_1415
   10-peroxy-docosahexaenoate + ascorbate + O2 -> 14-hydroperoxy-H4-neuroprostane + monodehydroascorbate  (cytosol)

29. HMR_1412
   2 DHA + 3 O2 -> 10-hydroperoxy-H4-neuroprostane + 14-peroxy-docosahexaenoate + H+  (cytosol)

30. HMR_1413
   2 DHA + 3 O2 -> 11-hydroperoxy-H4-neuroprostane + 7-peroxy-docosahexaenoate + H+  (cytosol)

31. HMR_1414
   2 DHA + 3 O2 -> 13-hydroperoxy-H4-neuroprostane + 17-peroxy-docosahexaenoate + H+  (cytosol)

32. HMR_1427
   13-hydroperoxy-H4-neuroprostane + 2 H+ <-> 13-hydroxy-D4-neuroprostane + H2O  (cytosol)

33. HMR_1416
   2 DHA + 3 O2 -> 14-peroxy-docosahexaenoate + 17-hydroperoxy-H4-neuroprostane + H+  (cytosol)

34. HMR_1430
   17-hydroperoxy-H4-neuroprostane + 2 H+ <-> 17-hydroxy-E4-neuroprostane + H2O  (cytosol)

35. HMR_1431
   17-hydroperoxy-H4-neuroprostane + 2 H+ <-> 17-hydroxy-D4-neuroprostane + H2O  (cytosol)

36. HMR_1417
   2 DHA + 3 O2 -> 16-peroxy-docosahexaenoate + 20-hydroperoxy-H4-neuroprostane + H+  (cytosol)

37. HMR_9464, EC 3.2.1.3, 3.2.1.10
   dextrin + H2O -> dextrin(n-1) + glucose  (cytosol)
   Genes: SI or KANSL3 or SAP130 or PRRT2 or SETD5 or EIF4EBP3 or MGAM

38. HMR_9465, EC 3.2.1.10
   H2O + isomaltose -> 2 glucose  (compartment s)
   Genes: SI

39. HMR_9466, EC 2.7.1.-
   1-deoxy-1-(N6-lysino)-D-fructose + ATP <-> ADP + fructoselysine-3-phosphate  (cytosol)
   Genes: FAM20B or FN3KRP or NOL9 or FN3K or FGGY

40. HMR_9467, EC 2.7.1.-
   ADP + fructoseglycine-ketone-3-phosphate <-> ATP + fructoseglycine  (cytosol)
   Genes: FAM20B or FN3KRP or NOL9 or FN3K or FGGY

41. HMR_9468, EC 3.4.24.16
   H2O + neurotensin -> neurotensin 1-10 + neurotensin 11-13  (cytosol)
   Genes: NLN

42. HMR_9469, EC 3.4.24.15
   dynorphin A-(1-8) + H2O -> dynorphin A-(1-5) + dynorphin A-(6-8)  (cytosol)
   Genes: THOP1

43. HMR_9470, EC 1.1.1.14
   H+ + L-sorbose + NADH <-> L-iditol + NAD+  (cytosol)
   Genes: SORD

44. HMR_9471, EC 3.1.4.37
   2,3-cyclic-UMP + H2O -> 3-UMP  (cytosol)
   Genes: CNP

45. HMR_9472, EC 3.4.14.9
   H2O + neuromedin B -> neuromedin B(1-3) + neuromedin B(4-10)  (cytosol)
   Genes: TPP1

46. HMR_9473, EC 3.4.17.1, 3.4.17.5
   H2O + neuromedin N -> leucine + neuromedin N(1-4)  (cytosol)
   Genes: CPA1 or CPA2 or CPA5 or CPA3 or CPA6

47. HMR_9474, EC 2.1.1.6
   hippurate + SAM -> O-methylhippurate + SAH  (cytosol)
   Genes: COMT or LRRC51

48. HMR_9475, EC 3.4.21.35
   2 H2O + somatostatin -> alanine + glycine + somatostatin fragment 3-14  (cytosol)
   Genes: KLK1 or KLK2

49. HMR_9476, EC 3.4.19.6
   H2O + TRH -> 5-oxoproline + histidyl-prolinamide  (cytosol)
   Genes: TRHDE

50. HMR_9477, EC 3.4.15.1
   H2O + N-acetyl-seryl-aspartyl-lysyl-proline -> lysyl-proline + N-acetyl-seryl-aspartate  (cytosol)
   Genes: ACE

51. HMR_9478, EC 3.4.15.-
   beta-casomorphin + H2O -> beta-casomorphin (1-6) + isoleucine  (cytosol)
   Genes: ACE2

52. HMR_9479, EC 3.4.15.-
   H2O + neocasomorphin -> isoleucine + neocasomorphin (1-5)  (cytosol)
   Genes: ACE2

53. HMR_9480, EC 3.4.15.-
   apelin-13 + H2O -> apelin-(1-12) + phenylalanine  (cytosol)
   Genes: ACE2

54. HMR_9481, EC 3.4.21.39
   2 H+ + H2O + kinetensin -> kinetensin 1-7 + leucine + phenylalanine  (cytosol)
   Genes: CMA1

55. HMR_9482, EC 3.4.17.1, 3.4.17.5
   H2O + kinetensin -> kinetensin 1-8 + leucine  (cytosol)
   Genes: CPA1 or CPA2 or CPA5 or CPA3 or CPA6

56. HMR_9483, EC 3.4.21.59
   2 H2O + kinetensin -> kinetensin 1-3 + kinetensin 4-8 + leucine  (compartment s)
   Genes: TPSD1 or TPSAB1 or TPSB2

57. HMR_9484, EC 3.6.1.17
   H2O + P1,P4-bis(5-guanosyl)-tetraphosphate -> GMP + GTP  (cytosol)
   Genes: NUDT2

58. HMR_9485, EC 3.2.1.14
   chitin + H2O -> chitin(n-1) + N-acetylglucosamine  (cytosol)
   Genes: MANSC1 or CHI3L1 or CHIT1 or CHIA

59. HMR_9548, EC 3.1.4.45
   glycoprotein-N-acetyl-D-glucosaminyl-phospho-D-mannose + H2O <-> glycoprotein-phospho-D-mannose + N-acetylglucosamine  (cytosol)
   Genes: NAGPA

60. HMR_9487, EC 2.4.2.30
   (ADP-D-ribosyl)n+1-acceptor + NAD+ <-> (ADP-D-ribosyl)n-acceptor + H+ + nicotinamide  (cytosol)
   Genes: PARP3 or PARP12 or PARP4 or ZC3HAV1 or TNKS2 or PARP11 or PARP2 or PARP6 or PARP9 or PARP16 or PARP1 or PARP8 or TIPARP or PARP14 or PARP15 or TNKS or PARP10

61. HMR_9490, EC 3.1.2.15
   H2O + ubiquitin C terminal thiolester -> thiol + ubiquitin  (cytosol)
   Genes: USP2 or USP28 or USP36 or USP13 or OTUD5 or USP33 or CYLD or USP40 or USP48 or USP14 or USP11 or USP10 or USP31 or USP42 or USP46 or USP5 or USP4 or ENSG00000114374 or USP34 or USP35 or USP45 or STAMBP or USP22 or USP9X or USP6 or USP29 or USP26 or USP30 or PAN2 or USP15 or USP37 or USP44 or USP20 or STAMBPL1 or USP8 or USP3 or USP21 or USP12 or USP43 or USP25 or USP16 or USP41P or USP24 or USP1 or USP49 or USP38 or USP47 or USP32 or USP19 or USP18 or USP7 or USP17L2 or USP17L5 or USP17L30 or USP17L26 or USP17L25 or USP17L28 or USP17L29 or USP17L24 or USP17L27 or ENSG00000242013 or USP51 or USP17L22 or USP17L9P

62. HMR_9491, EC 6.3.2.19
   [protein]-L-lysine + ATP + ubiquitin -> [protein]-N-ubiquityllysine + AMP + PPi  (cytosol)
   Genes: HECW1 or MYCBP2 or MYLIP or UBE3C or RNF216 or UBR7 or RNF14 or UBR2 or UBA6 or ENSG00000034063 or RNF19A or NEDD4L or NEDD4 or RNF126 or RAD18 or HLTF or UBE2D1 or CHFR or MKRN2 or UBE2T or UBE2A or UBE2K or ITCH or UBE2D4 or CNOT4 or RNF13 or HACE1 or HUWE1 or BRAP or MUL1 or RNF31 or HECTD1 or MARCHF2 or CDC34 or CCNB1IP1 or RNF125 or MIB1 or MID1 or ENSG00000102069 or MGRN1 or STUB1 or UBE2I or RNF40 or HERC1 or UBE2W or UBR5 or CBLL1 or NRF1 or UBE2R2 or NEURL1 or UBE2S or RNF167 or SMURF2 or UBE2D3 or PRPF19 or UBE4A or CBL or RNF8 or RNF130 or UBE3A or CBLB or FANCL or BIRC6 or RNF19B or RNF146 or UBE2B or TRIM32 or RNF2 or ENSG00000121848 or RBBP6 or WWP1 or HECTD3 or UBA2 or UBR4 or HERC2 or UBE2M or UBE4B or UBA1 or UBE2D2 or TRAF7 or TRIM5 or UBE2G1 or RNF128 or MKRN1 or RNF138 or MDM2 or MARCHF7 or RNF144B or BARD1 or HECW2 or HERC3 or RNF185 or MARCHF9 or UBE2Q2 or SAE1 or CBLC or COP1 or UBR3 or MARCHF4 or UBA3 or MARCHF1 or MARCHF6 or RNF217 or SHPRH or UHRF2 or LRSAM1 or HERC4 or UBE3B or RNF144A or TRIP12 or TRIM11 or SH3RF1 or RNF20 or SH3RF2 or UBE2L6 or TRIM63 or UBE2Z or UBR1 or AMFR or UBE2J2 or UBE2Q1 or SYVN1 or ZSWIM2 or RNF149 or RNF25 or RCHY1 or RNF123 or RNF180 or HECTD2 or MARCHF8 or RAG1 or RNF187 or RFWD3 or UBE2E3 or UBE2E1 or RNF139 or SH3RF3 or MARCHF10 or MARCHF3 or UBE2C or CBLL2 or UBE2O or RNF152 or UBE2U or UBE2N or MKRN3 or ZNRF2 or RNF182 or PJA1 or SIAH2 or RNF41 or UBA7 or UBE2E2 or TTC3 or MARCHF11 or UBE2F or UBE2G2 or PRKN or UBE2L3 or ZNRF1 or UBE2H or NHLRC1 or RNF133 or SIAH1 or TRIM33 or MIB2 or TOPORS or MARCHF5 or WWP2 or SMURF1 or UBE2J1 or DZIP3 or PJA2 or RING1 or RNF5 or NEURL1B or UBE2QL1 or RNF103

63. HMR_9492, EC 5.2.1.8
   peptidylproline-(omega=0) <-> peptidylproline-(omega=180)  (cytosol)
   Genes: FKBP4 or FKBP6 or FKBP7 or PPIE or FKBP1A or FKBP5 or PPIL2 or FKBP3 or PIN4 or FKBP8 or FKBP14 or PPIF or PPWD1 or NKTR or FKBP1B or FKBP9 or PIN1 or PPIL4 or FKBP11 or PPIL1 or PPIG or FKBP10 or CWC27 or PPIB or PPIC or PPID or PPIH or FKBP2 or PPIL6 or PPIA or ENSG00000198161 or ENSG00000231267 or PPIAL4G or PPIL3 or ENSG00000255854 or ENSG00000255963

64. HMR_9495, EC 2.3.1.48
   CoA + histone-N6-acetyl-L-lysine <-> acetyl-CoA + histone-L-lysine  (cytosol)
   Genes: CREBBP or KAT6A or NCOA1 or EP300 or KAT8 or KAT2A or KAT2B or NCOA3 or GTF3C4 or HAT1 or CDY2B or ELP3 or CLOCK or KAT7 or KAT6B or CDY1 or CDY1B or KAT5 or CDY2A or OGA

65. HMR_9527, EC 2.3.1.5
   acetanilide + CoA <-> acetyl-CoA + aniline  (cytosol)
   Genes: NAT2 or NAT1

66. HMR_9496, EC 2.3.2.13
   [protein]-L-glutamine + alkylamine -> [protein]-N5-alkylglutamine + NH3  (cytosol)
   Genes: TGM1 or TGM5 or F13A1 or TGM3 or F13B or TGM7 or TGM4 or TGM6 or TGM2

67. HMR_9497, EC 3.6.1.29
   apppA + H2O -> ADP + AMP  (cytosol)
   Genes: FHIT

68. HMR_9499, EC 3.1.2.22
   H2O + S-palmitoylprotein -> [protein]-L-cysteine + palmitate  (cytosol)
   Genes: PPT1 or ENSG00000168452 or ENSG00000206329 or PPT2 or ENSG00000227600 or ENSG00000231618 or ENSG00000236649

69. HMR_9498, EC 2.1.1.63
   [protein]-L-cysteine + DNA containing 6-O-methylguanine <-> [protein]-S-methyl-L-cysteine + DNA containing guanine  (cytosol)
   Genes: MGMT

70. HMR_9500, EC 2.1.1.77
   [protein]-L-isoaspartate-methyl ester + SAH <-> [protein]-L-isoaspartate + SAM  (cytosol)
   Genes: PCMT1

71. HMR_9501, EC 1.6.2.4
   2 ferrocytochrome C + H+ + NADP+ <-> 2 ferricytochrome C + NADPH  (cytosol)
   Genes: POR

72. HMR_9502, EC 3.4.21.26
   H2O + oxytocin -> glycinamide + 2 H+ + oxytocin 1-8  (cytosol)
   Genes: PREP

73. HMR_9503, EC 2.7.11.14
   ATP + rhodopsin -> ADP + phosphorhodopsin  (cytosol)
   Genes: GRK7 or GRK1

74. HMR_9504, EC 2.1.1.67
   6-methylmercaptopurine + SAH <-> SAM + thiopurine  (cytosol)
   Genes: TPMT or ENSG00000267156

75. HMR_9505, EC 6.3.2.25
   ADP + alpha tubulin + Pi <-> ATP + detyrosinated alpha-tubulin + tyrosine  (cytosol)
   Genes: TTL or BRPF1 or TTLL10

76. HMR_9506, EC 3.1.3.32
   3-phosphopolynucleotide + H2O -> Pi + polynucleotide  (cytosol)
   Genes: PNKP

77. HMR_9507, EC 3.1.3.33
   5-phosphopolynucleotide + H2O -> Pi + polynucleotide  (cytosol)
   Genes: RNGTT

78. HMR_9508, EC 2.7.7.50
   (5)ppPur-mRNA + GTP <-> G(5)pppR-RNA + PPi  (cytosol)
   Genes: RNGTT

79. HMR_9509, EC 2.1.1.56
   G(5)pppR-RNA + H+ + SAM <-> m7G(5')pppR-RNA + SAH  (cytosol)
   Genes: RNMT

80. HMR_9510, EC 2.1.1.57
   m7G(5')pppRm-RNA (mRNA containing a 2'-O-methylpurine cap) + SAH <-> m7G(5')pppR-RNA + SAM  (cytosol)
   Genes: CMTR1

81. HMR_9511, EC 2.1.1.62
   m7G(5')pppm6Am (mRNA containing an N6,2'-O-dimethyladenosine cap) + SAH <-> m7G(5')pppAm + SAM  (cytosol)
   Genes: METTL3

82. HMR_9512, EC 2.3.1.97
   CoA + N-tetradecanoylglycylpeptide <-> glycylpeptide + myristoyl-CoA  (cytosol)
   Genes: NMT1 or NMT2

83. HMR_9513, EC 3.5.3.18
   H2O + NG,NG-dimethyl-L-arginine -> citrulline + dimethylamine  (cytosol)
   Genes: DDAH1 or DDAH2

84. HMR_9514, EC 1.14.13.8
   H+ + NADPH + O2 + trimethylamine -> H2O + NADP+ + trimethylamine-N-oxide  (cytosol)
   Genes: FMO3 or FMO1 or FMO4 or FMO2 or ENSG00000117507 or FMO5

85. HMR_9515, EC 3.1.1.53
   H2O + N-acetyl-O-acetylneuraminate -> acetate + N-acetylneuraminate  (cytosol)
   Genes: SIAE

86. HMR_9518, EC 2.4.2.29
   guanine + tRNA-queuine <-> queuine + tRNA-guanine  (cytosol)
   Genes: QTRT2 or QTRT1

87. HMR_9519, EC 2.1.1.214, 2.1.1.215, 2.1.1.216
   SAH + tRNA containing N2-methylguanine <-> SAM + tRNA-guanine  (cytosol)
   Genes: TRMT11 or TRMT1 or TRMT1L

88. HMR_9520, EC 2.1.1.33
   SAH + tRNA containing N7-methylguanine <-> SAM + tRNA-guanine  (cytosol)
   Genes: METTL1

89. HMR_9521, EC 2.8.1.-
   SAH + tRNA containing 5-methylaminomethyl-2-thiouridylate <-> SAM + tRNA containing 5-aminomethyl-2-thiouridine  (cytosol)
   Genes: TRMU

90. HMR_9522, EC 3.1.1.29
   H2O + N-substituted aminoacyl tRNA -> N-substituted amino acid + tRNA  (cytosol)
   Genes: PTRH2 or MRPL58 or PTRH1

91. HMR_9523, EC 2.5.1.75
   PPi + tRNA containing 6-isopentenyladenosine <-> dimethylallyl-PP + tRNA  (cytosol)
   Genes: TRIT1

92. HMR_9524, EC 5.4.99.12
   tRNA-pseudouridine <-> tRNA-uridine  (cytosol)
   Genes: PUS1

93. HMR_9525, EC 2.1.1.137
   arsenite + 3 H+ + SAM <-> methylarsonate + SAH  (cytosol)
   Genes: AS3MT

94. HMR_9528, EC 2.7.11.15
   [beta-adrenergic-receptor] + ATP -> ADP + phospho-[beta adrenergic receptor]  (cytosol)
   Genes: GRK3 or GRK2

95. HMR_9529, EC 3.5.1.28
   H2O + N-acetylmuramoyl-ala -> alanine + N-acetylmuramate  (cytosol)
   Genes: PGLYRP1 or PGLYRP3 or PGLYRP2 or PGLYRP4

96. HMR_9530, EC 3.5.1.26
   H2O + N4-(acetyl-beta-D-glucosaminyl)asparagine -> aspartate + N-acetyl-beta-D-glucosaminylamine  (cytosol)
   Genes: AGA

97. HMR_9531, EC 3.5.1.52
   4-N-(n-acetyl-D-glucosaminyl)-protein + H2O -> N-acetyl-beta-D-glucosaminylamine + peptide-L-aspartate  (cytosol)
   Genes: NGLY1

98. HMR_9532, EC 1.14.11.16
   AKG + O2 + peptide-L-aspartate -> CO2 + peptide-3-hydroxy-L-aspartate + succinate  (cytosol)
   Genes: HIF1AN or ASPH

99. HMR_9534, EC 3.5.1.4
   (indol-3-yl)acetamide + H2O -> indoleacetate + NH3  (cytosol)
   Genes: FAAH2

100. HMR_9535, EC 2.7.11.4
   3-methyl-2-oxobutanoate-dehydrogenase-phosphate + ADP <-> 3-methyl-2-oxobutanoate-dehydrogenase + ATP  (cytosol)
   Genes: BCKDK

101. HMR_9536, EC 3.1.4.43
   H2O + sn-glycero-3-phospho-1-inositol -> glycerol + inositol-1-phosphate  (cytosol)
   Genes: GDPD2 or ANXA3

102. HMR_9537, EC 3.1.4.44
   H2O + sn-glycero-3-phospho-1-inositol -> inositol + sn-glycerol-3-phosphate  (cytosol)
   Genes: GDE1

103. HMR_9538, EC 1.6.5.2, 1.10.99.2
   H+ + NADH + vitamin K <-> NAD+ + reduced vitamin K  (cytosol)
   Genes: NQO2 or NQO1

104. HMR_9541, EC 2.3.2.8
   L-arginyl-protein + tRNA(arg) <-> [protein] + L-arginyl-tRNA(arg)  (cytosol)
   Genes: ATE1

105. HMR_9577, EC 2.7.11.1, 2.7.11.8, 2.7.11.9, 2.7.11.10, 2.7.11.11, 2.7.11.12, 2.7.11.13, 2.7.11.17, 2.7.11.21, 2.7.11.22, 2.7.11.24, 2.7.11.25, 2.7.11.30, 2.7.12.1, 2.7.12.2
   [protein] + ATP -> ADP + phosphoprotein  (cytosol)
   Genes: CAMKK1 or PRKAR2B or MAP3K14 or MAP3K9 or CDKL3 or MARK4 or CDKL5 or CAMK1G or CDK11A or DYRK4 or MAP4K3 or MAP4K5 or CLK1 or PRKCH or VRK2 or MAP2K3 or DAPK2 or TRIO or MAPK9 or EIF2AK2 or CDK14 or CAMK2B or RIOK2 or CDK17 or WNK1 or HIPK2 or PKN2 or MAP2K4 or SLK or PRKCQ or CDK13 or PRKCZ or ROCK1 or MAST4 or MAPK6 or TESK2 or CSNK2A2 or CAMK2A or MAP4K4 or RPS6KA2 or MYO3B or PRKACA or RPS6KA6 or SPEG or MARK2 or STK10 or MAP3K13 or NUAK1 or MARK3 or MAP2K7 or PAK3 or ARAF or MKNK1 or MOK or STK17B or ULK2 or MAP3K4 or MAST2 or EIF2AK1 or NLK or AURKA or MAPKAPK5 or IRAK3 or MAP3K20 or TRPM7 or MAP3K1 or MYO3A or SRPK1 or CDC7 or MAST3 or MKNK2 or MAPK1 or CDKL1 or VRK1 or RPS6KA5 or SGK2 or STK4 or CSNK2A1 or PAK5 or RIOK3 or PIM2 or CDK16 or STK24 or MAPK3 or SGK3 or RIPK2 or IKBKB or STK3 or MAP4K1 or DMPK or VRK3 or AURKC or DYRK1B or AKT2 or PRKD2 or MAST1 or CDK6 or PRKAG2 or LIMK1 or TGFBR1 or TESK1 or MAPK8 or BMPR1A or MAP3K8 or RPS6KB1 or PRKAR1A or MAP2K6 or MAPK10 or HIPK3 or CAMKK2 or MAK or MAPK14 or STK38 or CILK1 or PRP4K or TTK or CERT1 or CLK4 or CSNK1A1 or PRKAR2A or NEK11 or MAPKAPK3 or ACVR2B or NEK4 or ACVR1 or STK16 or PASK or STK25 or PRKD3 or AAK1 or MARK1 or AKT3 or CDK18 or NEK2 or RPS6KA1 or STK11 or SGK1 or TRPM6 or NEK6 or NEK9 or MASTL or ACVR2A or CIT or PKN1 or CDK2 or ACVR1C or RIOK1 or GTF2F1 or STK35 or WNK4 or PRKCG or MAP2K2 or DYRK2 or PKMYT1 or EIF2AK4 or RIPK3 or PRKCSH or STK33 or PAK4 or MAP3K10 or PNCK or LATS1 or PRKAB2 or RAF1 or PRKAA1 or CDK8 or DSTYK or DCLK1 or CSNK1G2 or CDK7 or IRAK2 or CAMK1 or ROCK2 or ERN2 or STK26 or TAOK3 or SRPK2 or MAP3K7 or AMHR2 or CDK4 or ACVR1B or NEK3 or RPS6KC1 or CDK9 or PRPF4 or PIM1 or RIPK1 or NEK1 or MAP2K5 or ENSG00000137843 or CDK15 or PRKG2 or BMPR1B or BMP2K or CDKL2 or ACVRL1 or MAP3K12 or TSSK4 or ULK3 or PDPK1 or MINK1 or CSNK1D or MAPK4 or HUNK or AKT1 or PLK4 or MAP3K6 or PRKACB or ENSG00000143466 or DYRK3 or MAP3K21 or CDC42BPA or CAMK2D or PLK2 or MYLK4 or TLK2 or CASK or TAF1 or PSKH2 or CAMK2G or PAK1 or ATM or CHEK1 or TAOK2 or LATS2 or CSNK1G3 or NEK7 or UHMK1 or CAMK4 or STK32B or PRKCA or LRRK1 or TNIK or CDK19 or TTN or CDK20 or MAPK13 or BUB1B or SMG1 or DYRK1A or BRAF or PINK1 or PSKH1 or KALRN or PKN3 or BRSK1 or TAOK1 or SIK3 or NEK8 or RPS6KA4 or PRKAA2 or TSSK3 or MAPKAPK2 or HIPK1 or STK36 or TGFBR2 or NUAK2 or PRKCI or SNRK or PRKCD or STK17A or CDK5 or FASTK or PRKACG or WNK2 or MELK or STK32C or ILK or WEE1 or MAPK7 or PRKCB or PLK1 or CDK12 or DAPK3 or ULK4 or MAP4K2 or PBK or MLKL or MAP2K1 or CSNK1G1 or STK32A or BUB1 or MAP3K2 or SIK2 or CDK1 or DCLK2 or PRKCE or CDC42BPG or EIF2AK3 or TP53RK or MOS or OXSR1 or MAP3K11 or PLK3 or BRSK2 or ATR or RPS6KB2 or CLK2 or ULK1 or RPS6KA3 or TSSK6 or ERN1 or GAK or AURKB or CLK3 or CSNK1A1L or PAK2 or MAP3K15 or MAPK15 or LMTK1 or LIMK2 or CAMK1D or RIPK4 or TBK1 or CHEK2 or PRKX or IRAK1 or PRKD1 or SRPK3 or CDK10 or MAPK11 or PRKG1 or BCR or MAPK12 or PRKAR1B or SBK1 or LRRK2 or STK31 or PIK3R4 or WNK3 or DAPK1 or NEK5 or MAP3K5 or IRAK4 or PIM3 or TLK1 or STK39 or CDC42BPB or MAP3K3 or BMPR2 or WHR1 or CSNK2B or CDKL4 or TSSK2 or STK38L or TSSK1B or CHUK or CSNK1E or WEE2 or CDK11B or CDK3 or PRKDC

106. HMR_9578, EC 3.1.3.16
   H2O + phosphoprotein -> [protein] + Pi  (cytosol)
   Genes: CDC14C or PPP5C or PHLPP2 or CTDP1 or PPP2R3A or PPP2R2C or DUSP13B or DUSP12 or PHLPP1 or SSH1 or PPEF1 or PPM1F or CDKN3 or PPM1A or PPP2CB or PPP2R1A or PPP3CB or DUSP3 or PTPMT1 or DUSP16 or EPM2A or DUSP22 or PPP2CA or PPM1G or PPP6C or PPP1R3C or DUSP1 or DUSP4 or PPP3CC or RPAP2 or STYXL1 or DUSP9 or PPP1R1B or ILKAP or DUSP26 or PPP1R1A or PPP2R1B or PPM1B or DUSP5 or PPP3CA or DUSP6 or SSH2 or DUSP10 or DUSP11 or CTDSP1 or CTDSPL or DUSP15 or PPP4C or PPP1R3A or PPEF2 or PPP2R2B or DUSP2 or DUSP23 or SSU72 or ENSG00000161326 or DUSP19 or PPM1K or DUSP7 or PPM1M or UBLCP1 or DUSP18 or ENSG00000167393 or PPM1D or PPP1CA or SSH3 or PPM1E or CTDSP2 or PPP1R2 or DUSP8 or PPP1CC or PPP3R2 or DUSP28 or DUSP29 or DUSP21 or STYXL2 or PPP1CB or PPP3R1 or PPP2R2A or PGAM5

107. HMR_9543, EC 2.3.2.5
   L-glutaminyl-peptide -> 5-oxoprolyl-peptide + NH3  (cytosol)
   Genes: QPCT

108. HMR_9544, EC 1.8.4.11
   H2O + oxidized thioredoxin + peptide-L-methionine <-> peptide-L-methionine-(S)-S-oxide + thioredoxin  (cytosol)
   Genes: MSRA

109. HMR_9545, EC 1.4.3.13
   H2O + O2 + peptidyl-L-lysyl-peptide -> H2O2 + NH3 + peptidyl-allysyl-peptide  (cytosol)
   Genes: LOX or LOXL2

110. HMR_9546, EC 6.5.1.4
   AMP + PPi + RNA-terminal-2,3-cyclic-phosphate <-> ATP + RNA-3-terminal-phosphate  (cytosol)
   Genes: RCL1 or RTCA

111. HMR_9547, EC 2.7.8.17
   lysosomal-enzyme-D-mannose + UDP-N-acetylglucosamine <-> lysosomal-enzyme-N-acetyl-D-glucosaminyl-phospho-D-mannose + UMP  (cytosol)
   Genes: GNPTAB

112. HMR_9549, EC 2.1.1.98
   peptide-2-[3-carboxy-3-(methylammonio)propyl]-L-histidine + SAH <-> peptide-2-(3-carboxy-3-aminopropyl)-L-histidine + SAM  (cytosol)
   Genes: DPH5

113. HMR_9550, EC 1.16.1.8
   2 [methionine synthase]-cob(II)alamin + H+ + NADPH + 2 SAM <-> 2 [methionine synthase]-methylcob(I)alamin + NADP+ + 2 SAH  (cytosol)
   Genes: MTRR

114. HMR_9551, EC 3.5.1.88
   formyl-L-methionyl-peptide + H2O -> formate + methionyl-peptide  (cytosol)
   Genes: PDF

115. HMR_9552, EC 3.6.1.52
   diphospho-myo-inositol-polyphosphate + H2O -> myo-inositol-polyphosphate + Pi  (cytosol)
   Genes: ENSG00000112664 or NUDT10 or NUDT4 or NUDT11

116. HMR_9553, EC 1.14.11.4
   AKG + H+ + O2 + procollagen-L-lysine -> CO2 + L-hydroxylysine + succinate  (cytosol)
   Genes: PLOD1 or PLOD3 or PLOD2

117. GTP:5-Hydroxy-L-Lysine O-Phosphotransferase, EC 2.7.1.81
   GTP + L-hydroxylysine <-> GDP + 5-Phosphonooxy-L-lysine  (cytosol)
   Genes: HYKK

118. 5-Phosphonooxy-L-Lysine Phospho-Lyase, EC 4.2.3.134
   H2O + 5-Phosphonooxy-L-lysine -> 2-aminoadipate 6-semialdehyde + NH3 + Pi  (cytosol)
   Genes: PHYKPL

119. HMR_9554, EC 3.1.1.77
   3-(acyloxy)acyl group of bacterial toxin + 2 H2O -> 3-hydroxyacyl group of bacterial toxin + 2 fatty acid-LD-TG1 pool  (cytosol)
   Genes: AOAH

120. HMR_9555, EC 3.2.1.21
   cis-beta-D-glucosyl-2-hydroxycinnamate + H2O -> cis-2-hydroxycinnamate + glucose  (cytosol)
   Genes: GBA3

121. HMR_9556, EC 3.2.1.23
   H2O + lactose-6-phosphate -> lactose + Pi  (compartment s)
   Genes: LCT or GLB1L or GLB1

122. HMR_9557, EC 1.2.1.41
   H+ + N-acetyl-L-glutamate-5-phosphate + NADPH -> N-acetyl-L-glutamate 5-semialdehyde + NADP+ + Pi  (mitochondrion)
   Genes: ALDH18A1

123. HMR_9558, EC 3.1.3.18
   2-phosphoglycolate + H2O -> glycolate + Pi  (cytosol)
   Genes: PGP

124. HMR_9559, EC 2.7.7.15
   CTP + N-trimethyl-2-aminoethylphosphonate -> CMP-N-trimethyl-2-aminoethylphosphonate + PPi  (cytosol)
   Genes: PCYT1B or PCYT1A

125. HMR_9560, EC 2.7.7.14
   2-aminoethylphosphonate + CTP -> CMP-2-aminoethylphosphonate + PPi  (cytosol)
   Genes: PCYT2

126. HMR 9561
   H2O + retinyl palmitate -> palmitate + retinol  (compartment s)
   Genes: CLPS

127. HMR_9562, EC 1.4.3.6, 1.4.3.21, 1.4.3.22
   H+ + N-methylputrescine + O2 -> 1-methylpyrrolinium + H2O2 + NH3  (cytosol)
   Genes: AOC1 or AOC3 or AOC2

128. HMR_9563, EC 1.2.1.3
   H2O + NAD+ + perillyl aldehyde -> H+ + NADH + perillic acid  (cytosol)
   Genes: ALDH3A2 or ALDH2 or ALDH1B1 or ALDH9A1 or ALDH7A1

129. HMR_9564, EC 1.2.1.4, 1.2.1.5
   H2O + NAD+ + perillyl aldehyde -> H+ + NADH + perillic acid  (mitochondrion)
   Genes: ALDH2 or ALDH1B1 or ALDH7A1

130. HMR_9565, EC 4.2.1.18
   H2O + trans-2-methyl-5-isopropylhexa-2,5-dienoyl-CoA -> 3-hydroxy-2,6-dimethyl-5-methylene-heptanoyl-CoA  (mitochondrion)
   Genes: AUH

131. HMR_9566, EC 5.3.3.-, 5.3.3.8
   H2O + trans-2-methyl-5-isopropylhexa-2,5-dienoyl-CoA -> 3-hydroxy-2,6-dimethyl-5-methylene-heptanoyl-CoA  (compartment p)
   Genes: ECH1 or EHHADH

132. HMR_9567, EC 4.2.1.18
   cis-2-methyl-5-isopropylhexa-2,5-dienoyl-CoA + H2O -> 3-hydroxy-2,6-dimethyl-5-methylene-heptanoyl-CoA  (mitochondrion)
   Genes: AUH

133. HMR_9568
   cis-2-methyl-5-isopropylhexa-2,5-dienoyl-CoA + H2O -> 3-hydroxy-2,6-dimethyl-5-methylene-heptanoyl-CoA  (compartment p)
   Genes: ECH1 or EHHADH

134. HMR_9570, EC 3.6.1.17
   H2O + P1,P4-bis(5-adenosyl)-tetraphosphate -> AMP + ATP  (cytosol)
   Genes: NUDT2

135. HMR_9571, EC 2.3.2.2
   gamma-glutamyl-beta-cyanoalanine + H2O -> glutamate + L-3-cyanoalanine  (compartment s)
   Genes: GGT5 or GGT1 or GGTLC2 or GGT7 or ENSG00000133475 or GGT6 or ENSG00000183038

136. HMR_9572, EC 2.3.2.2
   glutamate + L-3-cyanoalanine -> CO2 + gamma-glutamyl-3-aminopropiononitrile + H2O  (compartment s)
   Genes: GGT5 or GGT1 or GGTLC2 or GGT7 or ENSG00000133475 or GGT6 or ENSG00000183038

137. HMR_9573, EC 2.4.1.17
   4-hydroxy-all-trans-retinyl-acetate + UDP-glucuronate -> rac-4-hydroxy-4-O-(beta-D-glucuronide)-all-trans-retinyl-acetate + UDP  (cytosol)
   Genes: UGT2B10 or UGT2A3 or UGT2B28 or UGT3A1 or UGT2B4 or UGT1A6 or UGT3A2 or UGT2B7 or UGT2A1 or UGT2B15 or UGT2B17 or UGT2B11 or UGT1A5 or UGT1A9 or UGT1A1 or ENSG00000242366 or UGT1A10 or UGT1A3 or UGT1A7 or UGT1A4

138. HMR_9574, EC 2.4.1.17
   4-hydroxy-all-trans-retinyl-acetate + UDP-glucuronate -> rac-4-hydroxy-4-O-(beta-D-glucuronide)-all-trans-retinyl-acetate + UDP  (endoplasmic reticulum)
   Genes: UGT2B10 or UGT2A3 or UGT2B28 or UGT3A1 or UGT2B4 or UGT1A6 or UGT3A2 or UGT2B7 or UGT2A1 or UGT2B15 or UGT2B17 or UGT2B11 or UGT1A5 or UGT1A9 or UGT1A1 or ENSG00000242366 or UGT1A10 or UGT1A3 or UGT1A7 or UGT1A4

139. HMR_9575, EC 2.1.1.13
   5-methyltetrahydropteroyltri-L-glutamate + selenohomocysteine -> selenomethionine + tetrahydropteroyltri-L-glutamate  (cytosol)
   Genes: MTR

140. HMR_9579, EC 2.7.11.1
   ATP + protamine -> ADP + O-phosphoprotamine  (cytosol)
   Genes: PRKAR2B or MARK4 or MAP4K3 or MAP4K5 or VRK2 or DAPK2 or TRIO or EIF2AK2 or RIOK2 or WNK1 or HIPK2 or SLK or ROCK1 or MAST4 or CSNK2A2 or MAP4K4 or RPS6KA2 or MYO3B or RPS6KA6 or SPEG or MARK2 or STK10 or NUAK1 or MARK3 or PAK3 or ARAF or MKNK1 or STK17B or ULK2 or MAST2 or EIF2AK1 or AURKA or MAPKAPK5 or IRAK3 or TRPM7 or ENSG00000093134 or MYO3A or SRPK1 or CDC7 or MAST3 or ENSG00000099725 or MKNK2 or VRK1 or RPS6KA5 or SGK2 or STK4 or CSNK2A1 or PAK5 or RIOK3 or PIM2 or STK24 or SGK3 or RIPK2 or STK3 or MAP4K1 or DMPK or VRK3 or AURKC or AKT2 or MAST1 or LIMK1 or RPS6KB1 or PRKAR1A or HIPK3 or STK38 or PRP4K or CSNK1A1 or PRKAR2A or NEK11 or MAPKAPK3 or NEK4 or STK16 or PASK or AAK1 or MARK1 or AKT3 or NEK2 or RPS6KA1 or SGK1 or TRPM6 or NEK6 or NEK9 or MASTL or CIT or RIOK1 or GTF2F1 or STK35 or WNK4 or PKMYT1 or EIF2AK4 or RIPK3 or PRKCSH or STK33 or PAK4 or LATS1 or RAF1 or DSTYK or DCLK1 or CSNK1G2 or IRAK2 or ROCK2 or ERN2 or STK26 or TAOK3 or SRPK2 or NEK3 or RPS6KC1 or PRPF4 or PIM1 or RIPK1 or NEK1 or ENSG00000137843 or BMP2K or TSSK4 or ULK3 or PDPK1 or MINK1 or CSNK1D or HUNK or AKT1 or MAP3K21 or CDC42BPA or MYLK4 or TLK2 or CASK or TAF1 or PSKH2 or PAK1 or ATM or CHEK1 or TAOK2 or LATS2 or CSNK1G3 or NEK7 or UHMK1 or STK32B or LRRK1 or TNIK or TTN or BUB1B or SMG1 or BRAF or PINK1 or PSKH1 or KALRN or BRSK1 or TAOK1 or SIK3 or NEK8 or RPS6KA4 or TSSK3 or MAPKAPK2 or HIPK1 or STK36 or NUAK2 or SNRK or STK17A or WNK2 or MELK or STK32C or ILK or WEE1 or DAPK3 or ULK4 or MAP4K2 or MLKL or CSNK1G1 or STK32A or BUB1 or SIK2 or DCLK2 or CDC42BPG or EIF2AK3 or TP53RK or MOS or OXSR1 or BRSK2 or ATR or RPS6KB2 or ENSG00000176826 or ULK1 or RPS6KA3 or TSSK6 or ERN1 or GAK or AURKB or CSNK1A1L or PAK2 or LMTK1 or LIMK2 or RIPK4 or CHEK2 or IRAK1 or SRPK3 or BCR or PRKAR1B or SBK1 or LRRK2 or STK31 or PIK3R4 or WNK3 or DAPK1 or NEK5 or IRAK4 or PIM3 or TLK1 or STK39 or CDC42BPB or WHR1 or TSSK2 or STK38L or TSSK1B or CSNK1E or WEE2 or ENSG00000228211 or PRKDC

141. HMR_9798, EC 6.3.2.4
   ATP + 2 D-alanine -> ADP + Pi + D-alanyl-D-alanine  (cytosol)

142. HMR_9806, EC 5.3.4.1
   GSH + insulin-(SS) -> GSSG + Insulin-(SH)2  (cytosol)
   Genes: PDIA5 or PDIA6 or PDIA4 or TMX3 or PDIA3 or PDIA2 or P4HB

143. HMR_9488, EC 2.7.11.19
   2 [phosphorylase B] + 4 ATP -> [phosphorylase A] + 4 ADP  (cytosol)
   Genes: PHKA2 or PHKA1 or PHKB or PHKG2 or PHKG1 or CALM1

144. HMR_9489, EC 3.1.3.17
   [phosphorylase A] + 4 H2O -> 2 [phosphorylase B] + 4 Pi  (cytosol)

145. HMR_9493, EC 2.7.11.18
   m00190c + ATP -> [myosin light chain]-phosphate + ADP  (cytosol)
   Genes: MYLK or MYLK2 or OBSL1 or MYLK3 or MYLK4

146. HMR_9494, EC 3.1.3.53
   [myosin light chain]-phosphate + H2O -> m00190c + Pi  (cytosol)

147. HMR_9516, EC 3.1.3.43
   [pyruvate dehydrogenase (acetyl transferring)]-phosphate + H2O -> [pyruvate dehydrogenase (acetyl transferring)] + Pi  (cytosol)
   Genes: PDP1 or PDP2

148. HMR_9517, EC 2.7.11.2
   [pyruvate dehydrogenase (acetyl transferring)] + ATP -> [pyruvate dehydrogenase (acetyl transferring)]-phosphate + ADP  (cytosol)
   Genes: PDK4 or PDK2 or PDK3 or PDK1

149. HMR_9539, EC 1.1.4.1
   H2O + oxidized dithiothreitol + vitamin K -> dithiothreitol + vitamin K epoxide  (cytosol)
   Genes: VKORC1

150. HMR_9540, EC 4.4.1.16
   dithiothreitol + selenocysteine -> alanine + oxidized dithiothreitol + selenide  (cytosol)
   Genes: SCLY